Pentose and glucuronate interconversions in Lactobacillus plantarum WCFS1
Subsystem of AGORA 1.03 Lactobacillus plantarum WCFS1, a genome-scale metabolic model of Lactobacillus plantarum WCFS1. It holds 5 reactions and 8 genes.

- L-arabinitol + NADP+ <=> L-arabinose + H+ + NADPH in the cytosol. L-arabinitol:NADP oxidoreductase, encoded by 220668.9.peg.112 or 220668.9.peg.184 or 220668.9.peg.2639 or 220668.9.peg.2834.
- L-arabinose <=> L-Ribulose in the cytosol. L-arabinose isomerase (EC 5.3.1.4, 5.3.1.5), encoded by 220668.9.peg.2964.
- L-Ribulose 5-phosphate <=> L-Xylulose 5-phosphate in the cytosol. L-ribulose-5-phosphate 3-epimerase, encoded by 220668.9.peg.1369.
- L-Ribulose 5-phosphate <=> D-xylulose 5-phosphate(2-) in the cytosol. L-ribulose-phosphate 4-epimerase (EC 5.1.3.4), encoded by 220668.9.peg.2965.
- ATP + L-xylulose <=> ADP + H+ + L-Xylulose 1-phosphate in the cytosol. Rhamnulokinase, encoded by 220668.9.peg.3000.

Genes: 220668.9.peg.112, 220668.9.peg.184, 220668.9.peg.2639, 220668.9.peg.2834, 220668.9.peg.2964, 220668.9.peg.1369, 220668.9.peg.2965, 220668.9.peg.3000